Aflatoxin biosynthesis in Prosthecochloris aestuarii (strain DSM 271 / SK 413)
Subsystem of Path2Models BMID000000140547, a genome-scale metabolic model of Prosthecochloris aestuarii (strain DSM 271 / SK 413). It holds 1 reaction and 4 genes.
The model assigns no subsystems; reactions are grouped by the KEGG pathway of their KEGG reaction, so a group may be only a fragment of its pathway. Arrows are two-way because the pipeline did not curate directions.

- H(+) + malonyl-CoA(5-) + ADP + phosphate <-> acetyl-CoA(4-) + ATP + bicarbonate in the intracellular. Acetyl-CoA:carbon-dioxide ligase (ADP-forming) (EC 6.4.1.2), encoded by Paes_0290 or Paes_0291 or Paes_0294 or Paes_1839.